Nicotinate and nicotinamide metabolism in Listeria monocytogenes serotype 1/2a str. 10-1046
Subsystem of 1196189.3 (emmamglass/PATHGENN), a genome-scale metabolic model of Listeria monocytogenes serotype 1/2a str. 10-1046. It holds 17 reactions and 23 genes.
The model file names no subsystems; reactions are grouped by the subsystem or pathway that their identifiers have in BiGG, VMH, KEGG or MetaCyc, so a group may be only a fragment of its pathway.
Gene identifiers with a prefix, such as acra:BSY15_422, appear to be sequence matches in KEGG and can belong to other species.

1. NAD diphosphatase (rxn38181_c), EC 3.6.1.22, 3.6.1.9
   H2O + NAD -> AMP + 2 H+ + Nicotinamide ribonucleotide  (cytosol)
   Genes: acra:BSY15_422

2. Atp:Nicotinamide-Nucleotide Adenylyltransferase, Nucleus (rxn35311_c), EC 2.7.7.1, 2.7.7.18
   Nicotinamide ribonucleotide + ATP <-> NAD + PPi  (cytosol)
   Genes: lbw:C3V36_10360 or mul:MUL_3692 or lmn:LM5578_1630 or smf:Smon_0517

3. Nicotinamide ribonucleotide phosphohydrolase (rxn30860_c), EC 3.1.3.5
   H2O + Nicotinamide ribonucleotide <-> N-Ribosylnicotinamide + Phosphate  (cytosol)
   Genes: bih:BIP78_1623 or pbut:DTO10_09525 or pdh:B9T62_01610 or lmr:LMR479A_0138

4. N-Ribosylnicotinamide:orthophosphate ribosyltransferase (rxn01646_c), EC 2.4.2.1
   Phosphate + N-Ribosylnicotinamide <-> Nicotinamide + H+ + Ribose 1-phosphate  (cytosol)
   Genes: lmo:lmo1953 or lmo:lmo1856

5. Nicotinamidase (rxn38280_c), EC 3.5.1.19, 3.5.1.4
   H2O + Nicotinamide <-> NH3 + Niacin  (cytosol)
   Genes: lmo:lmo2571

6. Nicotinate Phosphoribosyltransferase (rxn31946_c), EC 2.4.2.11
   PPi + Nicotinate ribonucleotide <-> Niacin + PRPP  (cytosol)
   Genes: lmo:lmo1092 or aaxa:NCTC10138_01451

7. Nicotinate D-ribonucleoside:orthophosphate ribosyltransferase (rxn01647_c), EC 2.4.2.1
   Nicotinate D-ribonucleoside + Phosphate <-> H+ + Niacin + Ribose 1-phosphate  (cytosol)
   Genes: lmo:lmo1953 or lmo:lmo1856

8. ATP:N-ribosylnicotinamide 5'-phosphotransferase (rxn01671_c), EC 2.7.1.22
   ATP + N-Ribosylnicotinamide <-> ADP + H+ + Nicotinamide ribonucleotide  (cytosol)
   Genes: smf:Smon_0517

9. Nicotinamide-D-ribonucleotide amidohydrolase (rxn01669_c), EC 3.5.1.42
   H2O + Nicotinamide ribonucleotide <-> NH3 + Nicotinate ribonucleotide  (cytosol)
   Genes: lmn:LM5578_1538

10. Atp:Nicotinamide-Nucleotide Adenylyltransferase, Nucleus (rxn35310_c), EC 2.7.7.1, 2.7.7.18
   Nicotinate ribonucleotide + ATP -> Deamido-NAD + PPi  (cytosol)
   Genes: lbw:C3V36_10360 or mul:MUL_3692 or lmn:LM5578_1630 or smf:Smon_0517

11. Deamino-NAD+ nucleotidohydrolase (rxn02154_c), EC 3.6.1.22, 3.6.1.9
   H2O + Deamido-NAD <-> AMP + 2 H+ + Nicotinate ribonucleotide  (cytosol)
   Genes: acra:BSY15_422

12. Nicotinate D-ribonucleotide phosphohydrolase (rxn02400_c), EC 3.1.3.5
   H2O + Nicotinate ribonucleotide -> Nicotinate D-ribonucleoside + Phosphate  (cytosol)
   Genes: bih:BIP78_1623 or pbut:DTO10_09525 or pdh:B9T62_01610 or lmr:LMR479A_0138

13. Nad(+) Synthetase (rxn32216_c), EC 6.3.1.5, 6.3.5.1
   ATP + NH3 + Deamido-NAD -> NAD + PPi + AMP + 2 H+  (cytosol)
   Genes: lmn:LM5578_1176 or ble:BleG1_2142

14. L-Aspartate Oxidase (rxn20003_c), EC 1.4.3.16
   O2 + L-Aspartate -> Iminoaspartate + H2O2  (cytosol)
   Genes: lmn:LM5578_2225

15. Quinolinate Synthase (rxn20661_c), EC 2.5.1.72
   Glycerone-phosphate + Iminoaspartate -> 2 H2O + Phosphate + H+ + Quinolinate  (cytosol)
   Genes: saga:M5M_19155 or lmn:LM5578_2227

16. Rxnbwi-19.X (rxn38696_c), EC 2.7.1.23
   ATP + NAD <-> NADP + ADP + H+  (cytosol)
   Genes: lmo:lmo0968 or lmo:lmo1586

17. 2,5-Dihydroxypyridine:Oxygen 5,6-Oxidoreductase (rxn12749_c), EC 1.13.11.9
   2,5-Dihydroxypyridine + O2 -> N-Formyl maleamic acid + H+  (cytosol)
   Genes: has:Halsa_0295

Genes: lbw:C3V36_10360, mul:MUL_3692, lmn:LM5578_1630, smf:Smon_0517, bih:BIP78_1623, pbut:DTO10_09525, pdh:B9T62_01610, lmr:LMR479A_0138, acra:BSY15_422, lmo:lmo1092, aaxa:NCTC10138_01451, lmn:LM5578_2225, lmn:LM5578_1176, ble:BleG1_2142, lmo:lmo1953, lmo:lmo1856, lmo:lmo0968, lmo:lmo1586, has:Halsa_0295, saga:M5M_19155, lmn:LM5578_2227, lmn:LM5578_1538, lmo:lmo2571